Alanine, aspartate and glutamate metabolism - Synechocystis sp. IPPAS B-1465
KEGG pathway syo00250
Organism: Synechocystis sp. IPPAS B-1465 (Prokaryotes > Bacteria > Cyanobacteriota > Synechocystis)
Genes are placed on KEGG's reference pathway by orthology. The organism may not use every step.
Class: Metabolism > Amino acid metabolism

GABA (gamma-Aminobutyrate) shunt (module M00027, partly present)
1. L-Glutamate => 4-Aminobutanoate. L-Glutamate <=> 4-Aminobutanoate + CO2 (R00261, EC 4.1.1.15). Catalysed by glutamate decarboxylase: C7I86_02525.
2. 4-Aminobutanoate <=> Succinate semialdehyde. Reaction R01648 or R10178. No gene is listed for this step.
3. Succinate semialdehyde => Succinate. Succinate semialdehyde + NAD+ + H2O <=> Succinate + NADH + H+ (R00713, EC 1.2.1.16). Catalysed by succinate-semialdehyde dehydrogenase / glutarate-semialdehyde dehydrogenase: C7I86_11100. Alternatively: Succinate semialdehyde + NADP+ + H2O <=> Succinate + NADPH + H+ (R00714, EC 1.2.1.16, 1.2.1.79). Catalysed by succinate-semialdehyde dehydrogenase / glutarate-semialdehyde dehydrogenase: C7I86_11100.

Further reactions
* L-Glutamate <=> Ammonia + 2-Oxoglutarate. L-Glutamate + NADP+ + H2O <=> 2-Oxoglutarate + Ammonia + NADPH + H+ (R00248, EC 1.4.1.13, 1.4.1.4). Catalysed by glutamate dehydrogenase (NADP+): C7I86_14595; glutamate synthase (NADPH) small chain: C7I86_01040.
* L-Glutamine + 2-Oxoglutarate => L-Glutamate. 2 L-Glutamate + NADP+ <=> L-Glutamine + 2-Oxoglutarate + NADPH + H+ (R00114, EC 1.4.1.13). Catalysed by glutamate synthase (NADPH) small chain: C7I86_01040.
* L-Glutamate => L-Glutamine. ATP + L-Glutamate + Ammonia <=> ADP + Orthophosphate + L-Glutamine (R00253, EC 6.3.1.2). Catalysed by glutamine synthetase: glnA (C7I86_02480), C7I86_10110.
* L-Glutamine => Ammonia + L-Glutamate. L-Glutamine + H2O <=> L-Glutamate + Ammonia (R00256, EC 3.5.1.2, 6.3.5.5). Catalysed by glutaminase: C7I86_07205; carbamoyl-phosphate synthase large subunit: C7I86_01740, carB (C7I86_12765); carbamoyl-phosphate synthase small subunit: C7I86_15660; phosphoribosylformylglycinamidine synthase subunit PurQ / glutaminase: C7I86_13795.
* L-Glutamine => Carbamoyl phosphate. 2 ATP + L-Glutamine + HCO3- + H2O <=> 2 ADP + Orthophosphate + L-Glutamate + Carbamoyl phosphate (R00575, EC 6.3.5.5). Catalysed by carbamoyl-phosphate synthase large subunit: C7I86_01740, carB; carbamoyl-phosphate synthase small subunit: C7I86_15660.
* L-Glutamine => D-Glucosamine 6-phosphate. L-Glutamine + D-Fructose 6-phosphate <=> L-Glutamate + D-Glucosamine 6-phosphate (R00768, EC 2.6.1.16). Catalysed by glutamine---fructose-6-phosphate transaminase (isomerizing): glmS (C7I86_00775).
* L-Glutamine => 5-Phosphoribosylamine. 5-Phosphoribosylamine + Diphosphate + L-Glutamate <=> L-Glutamine + 5-Phospho-alpha-D-ribose 1-diphosphate + H2O (R01072, EC 2.4.2.14). Catalysed by amidophosphoribosyltransferase: C7I86_11320.
* (S)-1-Pyrroline-5-carboxylate <=> L-Glutamate. (S)-1-Pyrroline-5-carboxylate + NAD+ + 2 H2O <=> L-Glutamate + NADH + H+ (R00707, EC 1.2.1.88). Catalysed by RHH-type transcriptional regulator, proline utilization regulon repressor / proline dehydrogenase / delta 1-pyrroline-5-carboxylate dehydrogenase: pruA (C7I86_09345).
* (S)-1-Pyrroline-5-carboxylate <=> L-Glutamate. (S)-1-Pyrroline-5-carboxylate + NADP+ + 2 H2O <=> L-Glutamate + NADPH + H+ (R00708, EC 1.2.1.88). Catalysed by RHH-type transcriptional regulator, proline utilization regulon repressor / proline dehydrogenase / delta 1-pyrroline-5-carboxylate dehydrogenase: pruA.
* Pyruvate => L-Alanine. L-Alanine + NAD+ + H2O <=> Pyruvate + Ammonia + NADH + H+ (R00396, EC 1.4.1.1). Catalysed by alanine dehydrogenase: ald (C7I86_01105).
* L-Aspartate <=> Oxaloacetate. L-Aspartate + 2-Oxoglutarate <=> Oxaloacetate + L-Glutamate (R00355, EC 2.6.1.1). Catalysed by aspartate aminotransferase: C7I86_12010.
* L-Aspartate => Oxaloacetate. L-Aspartate + H2O + Oxygen <=> Oxaloacetate + Ammonia + Hydrogen peroxide (R00357, EC 1.4.3.16). Catalysed by L-aspartate oxidase: nadB (C7I86_15495).
* L-Asparagine => L-Aspartate. L-Asparagine + H2O <=> L-Aspartate + Ammonia (R00485, EC 3.5.1.1). Catalysed by L-asparaginase: C7I86_13920; L-asparaginase / beta-aspartyl-peptidase: C7I86_09960.
* N-Acetyl-L-aspartate => L-Aspartate. N-Acetyl-L-aspartate + H2O <=> Acetate + L-Aspartate (R00488, EC 3.5.1.15). Catalysed by aspartoacylase: C7I86_03430.
* L-Aspartate => N6-(1,2-Dicarboxyethyl)-AMP. GTP + IMP + L-Aspartate <=> GDP + Orthophosphate + N6-(1,2-Dicarboxyethyl)-AMP (R01135, EC 6.3.4.4). Catalysed by adenylosuccinate synthase: C7I86_03845.
* N6-(1,2-Dicarboxyethyl)-AMP => Fumarate. N6-(1,2-Dicarboxyethyl)-AMP <=> Fumarate + AMP (R01083, EC 4.3.2.2). Catalysed by adenylosuccinate lyase: C7I86_09965.
* L-Aspartate => N-Carbamoyl-L-aspartate. Carbamoyl phosphate + L-Aspartate <=> Orthophosphate + N-Carbamoyl-L-aspartate (R01397, EC 2.1.3.2). Catalysed by aspartate carbamoyltransferase catalytic subunit: C7I86_08710.
* L-Aspartate => N-(L-Arginino)succinate. ATP + L-Citrulline + L-Aspartate <=> AMP + Diphosphate + N-(L-Arginino)succinate (R01954, EC 6.3.4.5). Catalysed by argininosuccinate synthase: argG (C7I86_16460).
* N-(L-Arginino)succinate => Fumarate. N-(L-Arginino)succinate <=> Fumarate + L-Arginine (R01086, EC 4.3.2.1). Catalysed by argininosuccinate lyase: argH (C7I86_03665).
